One subsystem of Generated from BioCyc Pathway/Genome Database (bernardnguyen/RetSynth), a genome-scale metabolic model of an organism or community that the file does not name: 5 reactions and 6 genes.

reaction | equation | compartment | EC | gene rule | PMID
RXN-13442 | malonyl-CoA + icosapentaenoyl-CoA + H+ → 3-oxo-docosapentaenoyl-CoA + CoA + CO2 | CCO-CYTOSOL | 2.3.1.- | (HS00335) or (G-43790) or (ENSG00000096256) or (G-15201) or (G-14795) | -
RXN-13443-CPD-14423/NADH/PROTON//CPD-14424/NAD.37. | 3-oxo-docosapentaenoyl-CoA + NADH + H+ → (5Z,8Z,11Z,14Z,17Z)-3R-hydroxy-docosapentaenoyl-CoA + NAD+ | CCO-CYTOSOL | 1.1.1.330 | YKL055C | -
RXN-13444 | (5Z,8Z,11Z,14Z,17Z)-3R-hydroxy-docosapentaenoyl-CoA → (2E,7Z,10Z,13Z,16Z,19Z)-docosahexaenoyl-CoA + H2O | CCO-CYTOSOL | 4.2.1.134 | - | -
RXN-13445 | (2E,7Z,10Z,13Z,16Z,19Z)-docosahexaenoyl-CoA + a reduced electron acceptor → docosapentaenoyl-CoA + an oxidized electron acceptor | CCO-CYTOSOL | 1.3.1.93 | - | -
RXN-13443-CPD-14423/NADPH/PROTON//CPD-14424/NADP.39. | 3-oxo-docosapentaenoyl-CoA + NADPH + H+ → (5Z,8Z,11Z,14Z,17Z)-3R-hydroxy-docosapentaenoyl-CoA + NADP+ | CCO-CYTOSOL | 1.1.1.330 | YKL055C | -

Subsystem: PWY-7727, PWY-7606, PWY-7053